Cardiolipin Biosynthesis CL(i-12:0/i-14:0/a-13:0/i-16:0) (SMP0051738, PW052646)

Organism: Homo sapiens
Category: Disease

Summary:
Cardiolipin (CL) is an important component of the inner mitochondrial membrane where it constitutes about 20% of the total lipid composition. It is essential for the optimal function of numerous enzymes that are involved in mitochondrial energy metabolism. (Wikipedia) Cardiolipin biosynthesis occurs mainly in the mitochondria, but there also exists an alternative synthesis route for CDP-diacylglycerol that takes place in the endoplasmic reticulum. This second route may supplement this pathway. All membrane-localized enzymes are coloured dark green in the image. First, dihydroxyacetone phosphate (or glycerone phosphate) from glycolysis is used by the cytosolic enzyme glycerol-3-phosphate dehydrogenase [NAD(+)] to synthesize sn-glycerol 3-phosphate. Second, the mitochondrial outer membrane enzyme glycerol-3-phosphate acyltransferase esterifies an acyl-group to the sn-1 position of sn-glycerol 3-phosphate to form 1-acyl-sn-glycerol 3-phosphate (lysophosphatidic acid or LPA). Third, the enzyme 1-acyl-sn-glycerol-3-phosphate acyltransferase converts LPA into phosphatidic acid (PA or 1,2-diacyl-sn-glycerol 3-phosphate) by esterifying an acyl-group to the sn-2 position of the glycerol backbone. PA is then transferred to the inner mitochondrial membrane to continue cardiolipin synthesis. Fourth, magnesium-dependent phosphatidate cytidylyltransferase catalyzes the conversion of PA into CDP-diacylglycerol. Fifth, CDP-diacylglycerol--glycerol-3-phosphate 3-phosphatidyltransferase synthesizes phosphatidylglycerophosphate (PGP). Sixth, phosphatidylglycerophosphatase and protein-tyrosine phosphatase dephosphorylates PGP to form phosphatidylglycerol (PG). Last, cardiolipin synthase catalyzes the synthesis of cardiolipin by transferring a phosphatidyl group from a second CDP-diacylglycerol to PG. It requires a divalent metal cation cofactor. Newly synthesized cardiolipins undergo remodeling, a process carried out by the enzyme tafazzin. A mutated tafazzin gene disrupts this post-synthetic remodeling and causes Barth syndrome (BTHS), an X-linked human disease (PMID: 16973164). BTHS patients seem to lack acyl specificity and consequently, many potential cardiolipin species can exist (PMID: 16226238).

Proteins:
Phosphatidate cytidylyltransferase 2 (CDS2, O95674); Cardiolipin synthase (CRLS1, Q9UJA2); CDP-diacylglycerol--glycerol-3-phosphate 3-phosphatidyltransferase, mitochondrial (PGS1, Q32NB8); Glycerol-3-phosphate acyltransferase 1, mitochondrial (GPAM, Q9HCL2); Glycerol-3-phosphate dehydrogenase [NAD(+)], cytoplasmic (GPD1, P21695); Phosphatidylglycerophosphatase and protein-tyrosine phosphatase 1 (PTPMT1, Q8WUK0); 1-acyl-sn-glycerol-3-phosphate acyltransferase epsilon (AGPAT5, Q9NUQ2)

Metabolites:
CDP-DG(a-13:0/i-16:0); CDP-DG(i-12:0/i-14:0); CL(i-12:0/i-14:0/a-13:0/i-16:0); Coenzyme A; Cytidine monophosphate; Cytidine triphosphate; Dihydroxyacetone phosphate; Glycerol 3-phosphate; Hydrogen Ion; Isododecanoyl-CoA; Isotetradecanoyl-CoA; LPA(i-12:0/0:0); NAD; NADH; PA(i-12:0/i-14:0); PG(i-12:0/i-14:0); PGP(i-12:0/i-14:0); Phosphate; Pyrophosphate; Water

Reactions:
1. NADH + Dihydroxyacetone phosphate + Hydrogen Ion => NAD + Glycerol 3-phosphate; catalyst: Glycerol-3-phosphate dehydrogenase [NAD(+)], cytoplasmic (GPD1)
2. Isododecanoyl-CoA + Glycerol 3-phosphate => Coenzyme A + LPA(i-12:0/0:0); catalyst: Glycerol-3-phosphate acyltransferase 1, mitochondrial (GPAM)
3. LPA(i-12:0/0:0) + Isotetradecanoyl-CoA => Coenzyme A + PA(i-12:0/i-14:0); catalyst: 1-acyl-sn-glycerol-3-phosphate acyltransferase epsilon (AGPAT5)
4. PA(i-12:0/i-14:0) + Cytidine triphosphate => Pyrophosphate + CDP-DG(i-12:0/i-14:0); catalyst: Phosphatidate cytidylyltransferase 2 (CDS2); EC 2.7.7.41
5. Glycerol 3-phosphate + CDP-DG(i-12:0/i-14:0) => Cytidine monophosphate + PGP(i-12:0/i-14:0); catalyst: CDP-diacylglycerol--glycerol-3-phosphate 3-phosphatidyltransferase, mitochondrial (PGS1); EC 2.7.8.5
6. PGP(i-12:0/i-14:0) + Water => PG(i-12:0/i-14:0) + Phosphate; catalyst: Phosphatidylglycerophosphatase and protein-tyrosine phosphatase 1 (PTPMT1)
7. PG(i-12:0/i-14:0) + CDP-DG(a-13:0/i-16:0) => Cytidine monophosphate + CL(i-12:0/i-14:0/a-13:0/i-16:0); catalyst: Cardiolipin synthase (CRLS1)

Linked pathways:
Glycolysis via Dihydroxyacetone phosphate

References:
PMID 16678169, PMID 21173190, PMID 22409430, PMID 18238778, PMID 16460752, PMID 24549054, PMID 7772607, PMID 14702039, PMID 17974005